KBase model GCF_001553935.1: One carbon pool by folate
Organism: Actinomyces oris
8 reactions and 5 genes.
The model file names no subsystems; reactions are grouped by the subsystem or pathway that their identifiers have in BiGG, VMH, KEGG or MetaCyc, so a group may be only a fragment of its pathway.

1. 5-methyltetrahydrofolate:NADP+ oxidoreductase (rxn00910_c0), EC 1.5.1.20
   NADP + 5-Methyltetrahydrofolate ⇌ NADPH + H+ + 5-10-Methylenetetrahydrofolate  (cytosol)
   Genes: AXE84_RS09700

2. 5,10-methylenetetrahydrofolate:NADP+ oxidoreductase (rxn00907_c0), EC 1.5.1.5
   NADP + 5-10-Methylenetetrahydrofolate ⇌ NADPH + 5-10-Methenyltetrahydrofolate  (cytosol)
   Genes: AXE84_RS01310

3. 5,10-Methenyltetrahydrofolate 5-hydrolase(decyclizing) (rxn01211_c0), EC 3.5.4.9
   H2O + 5-10-Methenyltetrahydrofolate ⇌ H+ + 10-Formyltetrahydrofolate  (cytosol)
   Genes: AXE84_RS00360 or AXE84_RS01310

4. Formate:tetrahydrofolate ligase (ADP-forming) (rxn00690_c0), EC 6.3.4.3
   ATP + Formate + Tetrahydrofolate ⇌ ADP + Phosphate + 10-Formyltetrahydrofolate  (cytosol)
   Genes: AXE84_RS00360

5. 5-methyltetrahydrofolate:NAD+ oxidoreductase (rxn04954_c0), EC 1.5.1.20
   NAD + 5-Methyltetrahydrofolate ⇌ NADH + H+ + 5-10-Methylenetetrahydrofolate  (cytosol)
   Genes: AXE84_RS09700

6. 5-Formyltetrahydrofolate cyclo-ligase (ADP-forming) (rxn01653_c0), EC 6.3.3.2
   ATP + 5-Formyltetrahydrofolate → ADP + Phosphate + 5-10-Methenyltetrahydrofolate  (cytosol)
   Genes: AXE84_RS06200

7. 5,6,7,8-Tetrahydrofolate:NADP+ oxidoreductase (rxn00686_c0), EC 1.5.1.3
   NADP + Tetrahydrofolate ⇌ NADPH + H+ + Dihydrofolate  (cytosol)
   Genes: AXE84_RS01000

8. Dihydrofolate:NADP+ oxidoreductase (rxn01602_c0), EC 1.5.1.3
   NADP + Dihydrofolate ⇌ NADPH + H+ + Folate  (cytosol)
   Genes: AXE84_RS01000